One subsystem of AGORA2 Corynebacterium glucuronolyticum ATCC 51867, a genome-scale metabolic model of Corynebacterium glucuronolyticum ATCC 51867, version 2.01: 17 reactions and 14 genes.

1. aconitase (half-reaction A, Citrate hydro-lyase), EC 4.2.1.3
   Citrate ⇌ cis-Aconitate + H2O  (cytosol)
   Genes: g.2213.peg.2179 and g.2213.peg.2179

2. aconitase (half-reaction B, Isocitrate hydro-lyase), EC 4.2.1.3
   cis-Aconitate + H2O ⇌ Isocitrate  (cytosol)
   Genes: g.2213.peg.2179 and g.2213.peg.2179

3. Isocitrate Dehydrogenase (NADP), EC 1.1.1.42
   Isocitrate + NADP+ → 2-Oxoglutarate + CO2 + NADPH  (cytosol)
   Genes: 548477.4.peg.1448

4. Oxaloacetate synthase, reversible, EC 2.3.3.1, 2.3.3.3, 4.1.3.7
   Citrate + CoA + H+ ⇌ Acetyl-CoA + H2O + Oxaloacetate  (cytosol)
   Genes: 548477.4.peg.2081

5. Malate Dehydrogenase, EC 1.1.1.299, 1.1.1.37
   L-malate + NAD+ ⇌ H+ + NADH + Oxaloacetate  (cytosol)
   Genes: 548477.4.peg.865

6. ITP oxaloacetate carboxy lyase adding ITP phosphoenolpyruvate forming, irreversible
   ITP(3-) + Oxaloacetate → CO2 + IDP(3-) + Phosphoenolpyruvate  (cytosol)
   Genes: g.2213.peg.2416

7. succinate dehyrdogenase, EC 1.3.99.1
   FADH2 + Ubiquinone-8 ⇌ FAD + Ubiquinol-8  (cytosol)
   Genes: g.2213.peg.191 and g.2213.peg.947

8. fumarate reductase, EC 1.3.99.1
   Fumarate + Menaquinol 8 → Menaquinone 8 + Succinate  (cytosol)
   Genes: 548477.4.peg.1663 and 548477.4.peg.1664 and 548477.4.peg.1665 and 548477.4.peg.1666

9. Malate dehydrogenase (menaquinone 8 as acceptor), EC 1.1.5.4
   L-malate + Menaquinone 8 → Menaquinol 8 + Oxaloacetate  (cytosol)
   Genes: 548477.4.peg.1159

10. succinate dehydrogenase (irreversible) (menaquinone8)
   Menaquinone 8 + Succinate → Fumarate + Menaquinol 8  (cytosol)
   Genes: 548477.4.peg.1664 and 548477.4.peg.1665 and 548477.4.peg.1666

11. fumarate reductase, EC 1.3.99.1
   2-Demethylmenaquinol 8 + Fumarate → 2-Demethylmenaquinone 8 + Succinate  (cytosol)
   Genes: 548477.4.peg.1663 and 548477.4.peg.1664 and 548477.4.peg.1665 and 548477.4.peg.1666

12. succinate dehydrogenase
   FAD + Succinate → FADH2 + Fumarate  (cytosol)
   Genes: unknown gene and g.2213.peg.947 and g.2213.peg.191

13. fumarate reductase, EC 1.3.99.1
   Fumarate + Ubiquinol-8 → Ubiquinone-8 + Succinate  (cytosol)

14. succinate dehydrogenase (irreversible), EC 1.3.5.2
   Ubiquinone-8 + Succinate → Fumarate + Ubiquinol-8  (cytosol)
   Genes: 548477.4.peg.1664 and 548477.4.peg.1665 and 548477.4.peg.1666

15. Fumarase, EC 4.2.1.2
   Fumarate + H2O ⇌ L-malate  (cytosol)
   Genes: 548477.4.peg.2192

16. (S)-Malate:FAD oxidoreductase, irreversible
   FAD + L-malate → FADH2 + Oxaloacetate  (cytosol)
   Genes: g.2213.peg.212

17. Malate dehydrogenase (ubiquinone 8 as acceptor), EC 1.1.5.4
   L-malate + Ubiquinone-8 → Oxaloacetate + Ubiquinol-8  (cytosol)
   Genes: 548477.4.peg.1159

Genes: g.2213.peg.2179, 548477.4.peg.1663, 548477.4.peg.1664, 548477.4.peg.1665, 548477.4.peg.1666, 548477.4.peg.2192, 548477.4.peg.1448, g.2213.peg.212, 548477.4.peg.865, 548477.4.peg.1159, g.2213.peg.2416, 548477.4.peg.2081, g.2213.peg.947, g.2213.peg.191

Subsystem: Citric acid cycle